One subsystem of 214851.71 (emmamglass/ProbioticsAndWomensHealth), a genome-scale metabolic model of Subdoligranulum variabile: 20 reactions and 26 genes.
The model file names no subsystems; reactions are grouped by the subsystem or pathway that their identifiers have in BiGG, VMH, KEGG or MetaCyc, so a group may be only a fragment of its pathway.
Gene identifiers with a prefix, such as obj:EIO64_01680, appear to be sequence matches in KEGG and can belong to other species.

- L-Serine + Indoleglycerol phosphate ⇌ H2O + L-Tryptophan + Glyceraldehyde3-phosphate in the cytosol. Tryptophan Synthase (EC 4.2.1.20), encoded by obj:EIO64_01680.
- L-Homoserine + ATP → O-Phospho-L-homoserine + ADP + H+ in the cytosol. ATP:L-homoserine O-phosphotransferase (EC 2.7.1.39), encoded by fpa:FPR_21070 or psyy:DLE54_11090 or this:HZT40_22850.
- H2O + O-Phospho-L-homoserine → Phosphate + L-Threonine in the cytosol. O-Phospho-L-homoserine phospho-lyase (adding water) (EC 4.2.3.1, 4.2.99.2), encoded by fpa:FPR_31290.
- L-Threonine → NH3 + 2-Oxobutyrate in the cytosol. L-serine dehydratase (EC 4.3.1.19), encoded by fpr:FP2_26200 or mtem:GCE86_30410.
- L-Threonine ⇌ Glycine + Acetaldehyde in the cytosol. Threonine Aldolase (EC 4.1.2.5), encoded by csci:HDCHBGLK_00455.
- L-Serine + Tetrahydrofolate ⇌ 5-10-Methylenetetrahydrofolate + H2O + Glycine in the cytosol. 5,10-Methylenetetrahydrofolate:glycine hydroxymethyltransferase (EC 2.1.2.1), encoded by fpa:FPR_28030.
- L-Allothreonine ⇌ Glycine + Acetaldehyde in the cytosol. Rxn0-5234.M.Chlamyexp.L-Allo-Threonine (EC 4.1.2.48, 4.1.2.49, 4.1.2.5), encoded by csci:HDCHBGLK_00455.
- L-Serine → NH3 + Pyruvate in the cytosol. L-Serine Ammonia-Lyase (EC 4.2.1.13, 4.3.1.17, 4.3.1.19), encoded by fpr:FP2_26200 or cbol:CGC65_12155 or mtem:GCE86_30410 or cbol:CGC65_12150.
- (2S)-2-acetamido-4-aminobutanoate + H2O ⇌ Acetate + L-2,4-Diaminobutyrate in the cytosol. N2-acetyl-L-2,4-diaminobutanoate amidohydrolase (EC 3.5.1.-, 3.5.1.125), encoded by nso:NIASO_04230 or tsn:W908_05910 or daa:AKL17_0185.
- L-Aspartate4-semialdehyde + L-Glutamate ⇌ L-2,4-Diaminobutyrate + 2-Oxoglutarate in the cytosol. L-2,4-diaminobutyrate:2-oxoglutarate 4-aminotransferase (EC 2.6.1.-, 2.6.1.76), encoded by pbh:AAW51_2718.
- phosphoserine + 2-Oxoglutarate ⇌ L-Glutamate + 3-Phosphonooxypyruvate in the cytosol. 3Php Transaminase (EC 2.6.1.52), encoded by fpra:CG447_06515.
- NAD + 3-Phosphoglycerate ⇌ 3-Phosphonooxypyruvate + NADH + H+ in the cytosol. Phosphoglycerate Dehydrogenase (EC 1.1.1.95), encoded by fpa:FPR_01890 or ibu:IB211_02529.
- ATP + L-Aspartate ⇌ 4-Phospho-L-aspartate + ADP in the cytosol. Aspartate Kinase (EC 2.7.2.4), encoded by tmr:Tmar_0384 or fpa:FPR_21080.
- NADPH + H+ + 4-Phospho-L-aspartate ⇌ NADP + Phosphate + L-Aspartate4-semialdehyde in the cytosol. Aspartate-Semialdehyde Dehydrogenase (EC 1.2.1.11), encoded by fpr:FP2_07870 or kci:CKCE_0405.
- NAD + L-Homoserine ⇌ NADH + H+ + L-Aspartate4-semialdehyde in the cytosol. Homoserine Dehydrogenase (EC 1.1.1.3), encoded by fpr:FP2_05690.
- NADP + L-Homoserine ⇌ NADPH + H+ + L-Aspartate4-semialdehyde in the cytosol. Homoserine Dehydrogenase (EC 1.1.1.3), encoded by fpr:FP2_05690.
- NADP + Glycerate ⇌ NADPH + H+ + Hydroxypyruvate in the cytosol. D-Glycerate Dehydrogenase (EC 1.1.1.79, 1.1.1.81), encoded by halu:HUG12_08345.
- NAD + Glycerate ⇌ NADH + H+ + Hydroxypyruvate in the cytosol. D-Glycerate Dehydrogenase (EC 1.1.1.26, 1.1.1.29, 1.1.1.81), encoded by halu:HUG12_08345.
- Creatine + H2O → Sarcosine + Urea in the cytosol. Creatine amidinohydrolase (EC 3.5.3.3), encoded by paur:FGL86_03370.
- H2O + O2 + Sarcosine → Formaldehyde + H2O2 + Glycine in the cytosol. SARCOX-RXN (EC 1.5.3.1), encoded by ctc:CTC_02435.

Genes: obj:EIO64_01680, fpa:FPR_21070, psyy:DLE54_11090, this:HZT40_22850, pbh:AAW51_2718, fpa:FPR_28030, fpr:FP2_26200, mtem:GCE86_30410, cbol:CGC65_12155, cbol:CGC65_12150, nso:NIASO_04230, tsn:W908_05910, daa:AKL17_0185, tmr:Tmar_0384, fpa:FPR_21080, fpr:FP2_07870, kci:CKCE_0405, halu:HUG12_08345, paur:FGL86_03370, fpa:FPR_01890, ibu:IB211_02529, fpra:CG447_06515, fpa:FPR_31290, csci:HDCHBGLK_00455, ctc:CTC_02435, fpr:FP2_05690

Subsystem: Glycine, serine and threonine metabolism